One subsystem of AGORA2 Clostridioides difficile QCD 37x79, a genome-scale metabolic model of Clostridioides difficile QCD 37x79, version 2.01: 16 reactions and 18 genes.

1. 4-imidazolone-5-propanoate:oxygen oxidoreductase
   Hydrogen peroxide + Hydantoin-5-propionate <-> 4-Imidazolone-5-propanoate + H2O + O2  (cytosol)
   Genes: WP_009900633.1

2. ATP phosphoribosyltransferase, EC 2.4.2.17
   ATP + 5-Phospho-alpha-D-ribose 1-diphosphate -> Diphosphate + 1-(5-Phosphoribosyl)-ATP  (cytosol)
   Genes: 479834.4.942_2.peg

3. phosphoribosyl-ATP pyrophosphatase, EC 3.6.1.31
   H2O + 1-(5-Phosphoribosyl)-ATP -> H+ + Diphosphate + 1-(5-Phosphoribosyl)-AMP  (cytosol)
   Genes: 479834.4.949_5_4.peg

4. phosphoribosyl-AMP cyclohydrolase, EC 3.5.4.19
   H2O + 1-(5-Phosphoribosyl)-AMP -> 1-(5-Phosphoribosyl)-5-[(5-phosphoribosylamino)methylideneamino]imidazole-4-carboxamide  (cytosol)
   Genes: 479834.4.949_5_4.peg

5. 1-(5-phosphoribosyl)-5-[(5-phosphoribosylamino)methylideneamino)imidazole-4-carboxamide isomerase, EC 5.3.1.16
   1-(5-Phosphoribosyl)-5-[(5-phosphoribosylamino)methylideneamino]imidazole-4-carboxamide <-> 5-[(5-phospho-1-deoxyribulos-1-ylamino)methylideneamino]-1-(5-phosphoribosyl)imidazole-4-carboxamide  (cytosol)
   Genes: 479834.4.947_6.peg

6. Imidazole-glycerol-3-phosphate synthase, EC 2.4.2.-
   L-glutamine + 5-[(5-phospho-1-deoxyribulos-1-ylamino)methylideneamino]-1-(5-phosphoribosyl)imidazole-4-carboxamide -> 5-Amino-1-(5-Phospho-D-ribosyl)imidazole-4-carboxamide + D-erythro-1-(Imidazol-4-yl)glycerol 3-phosphate + L-glutamate + H+  (cytosol)
   Genes: 479834.4.946_7.peg

7. imidazoleglycerol-phosphate dehydratase, EC 4.2.1.19
   D-erythro-1-(Imidazol-4-yl)glycerol 3-phosphate -> H2O + 3-(Imidazol-4-yl)-2-oxopropyl phosphate  (cytosol)
   Genes: 479834.4.945_8.peg

8. Histidinol-phosphate aminotransferase (EC 2.6.1.9)
   2-Oxoglutarate + L-Histidinol phosphate <-> L-glutamate + 3-(Imidazol-4-yl)-2-oxopropyl phosphate  (cytosol)
   Genes: 479834.4.944_9.peg

9. formimidoylglutamase, EC 3.5.3.8
   N-Formimidoyl-L-glutamate + H2O + H+ -> Formamide + L-glutamate  (cytosol)
   Genes: AEC_RS0205845 or AEC_RS0202855

10. histidinol-phosphatase, EC 3.1.3.15
   H2O + L-Histidinol phosphate -> L-Histidinol + phosphate  (cytosol)
   Genes: 479834.4.1629_11.peg or 479834.4.174_11.peg

11. histidinol dehydrogenase, EC 1.1.1.23
   H2O + L-Histidinol + 2 NAD+ -> 3 H+ + L-histidine + 2 NADH  (cytosol)
   Genes: 479834.4.1048_15.peg

12. Histidase, EC 4.3.1.3
   L-histidine -> Ammonium + Urocanate  (cytosol)
   Genes: WP_009889870.1

13. L-histidinol:NAD+ oxidoreductase
   L-Histidinol + NAD+ <-> H+ + L-Histidinal + NADH  (cytosol)
   Genes: (AEC_RS0209650 or hisD [WP_003436547.1]) or (AEC_RS0209650 or hisD [WP_003436547.1])

14. L-histidinal:NAD+ oxidoreductase
   H2O + L-Histidinal + NAD+ -> 2 H+ + L-histidine + NADH  (cytosol)
   Genes: (hisD [WP_003436547.1] or AEC_RS0209650) or (hisD [WP_003436547.1] or AEC_RS0209650)

15. Imidazole Acetaldeyde Dehydrogenase, EC 1.2.1.3
   H2O + imidazole-4-acetaldehyde + NAD+ -> 2 H+ + imidazol-4-ylacetate + NADH  (cytosol)
   Genes: AEC_RS0212655 or WP_009893523.1

16. N-Formyl-L-aspartate amidohydrolase
   H2O + N-Formyl-L-aspartate <-> L-aspartate + Formate  (cytosol)
   Genes: AEC_RS0208320

Subsystem: Histidine metabolism